D-Glutamine and D-glutamate metabolism in Eubacterium sp. CAG:38
Subsystem of 1262889.0 (lanl/friendlyNets), a genome-scale metabolic model of Eubacterium sp. CAG:38. It holds 3 reactions and 3 genes.
The model file names no subsystems; reactions are grouped by the subsystem or pathway that their identifiers have in BiGG, VMH, KEGG or MetaCyc, so a group may be only a fragment of its pathway.

1. UDP-N-acetylmuramate:L-alanine ligase (ADP-forming), EC 6.3.2.8
   UDP-MurNAc + ATP + L-Alanine → UDP-N-acetylmuramoyl-L-alanine + ADP + Phosphate + H+  (cytosol)
   Genes: CDE36012.1

2. UDP-N-acetylmuramoyl-L-alanine:D-glutamate ligase(ADP-forming), EC 6.3.2.9
   D-Glutamate + ATP + UDP-N-acetylmuramoyl-L-alanine → ADP + Phosphate + H+ + UDP-N-acetylmuramoyl-L-alanyl-D-glutamate  (cytosol)
   Genes: CDE35522.1

3. glutamate racemase, EC 5.1.1.3
   L-Glutamate ⇌ D-Glutamate  (cytosol)
   Genes: CDE36221.1